Alanine and Aspartate Metabolism in an organism or community that the file does not name
Subsystem of JX_bin_15_pep (JianfengLiu1/Biohydrogen_GEMs_iMeta), a genome-scale metabolic model of an organism or community that the file does not name. It holds 6 reactions and 8 genes.
The model file names no subsystems; reactions are grouped by the subsystem or pathway that their identifiers have in BiGG, VMH, KEGG or MetaCyc, so a group may be only a fragment of its pathway.

- L-Alanine <-> D-Alanine in the cytosol. Alanine racemase (EC 5.1.1.1), encoded by JX_bin_15_GM000533 or JX_bin_15_GM001212.
- 2-Oxoglutarate + L-Alanine <-> L-Glutamate + Pyruvate in the cytosol. L-alanine transaminase (EC 2.6.1.2), encoded by JX_bin_15_GM001311.
- 2-Oxoglutarate + L-Aspartate <-> L-Glutamate + Oxaloacetate in the cytosol. Aspartate transaminase (EC 2.6.1.1), encoded by JX_bin_15_GM000177 or JX_bin_15_GM001099 or JX_bin_15_GM001311.
- L-Asparagine + H2O -> L-Aspartate + Ammonium in the cytosol. L-asparaginase (EC 3.5.1.1, 3.5.1.38, 3.5.5.4), encoded by JX_bin_15_GM000264.
- L-Aspartate + ATP + L-Glutamine + H2O -> AMP + L-Asparagine + L-Glutamate + H+ + Diphosphate in the cytosol. Asparagine synthase (glutamine-hydrolysing) (EC 6.3.5.4), encoded by JX_bin_15_GM000264 or JX_bin_15_GM001181.
- L-Aspartate + ATP + Ammonium -> AMP + L-Asparagine + H+ + Diphosphate in the cytosol. Asparagine synthetase (EC 6.3.1.1, 6.3.5.4), encoded by JX_bin_15_GM001239.

Genes: JX_bin_15_GM000533, JX_bin_15_GM001212, JX_bin_15_GM001311, JX_bin_15_GM000264, JX_bin_15_GM001181, JX_bin_15_GM001239, JX_bin_15_GM000177, JX_bin_15_GM001099